Selenocompound metabolism - Salinarchaeum sp. IM2453
KEGG pathway saim00450
Organism: Salinarchaeum sp. IM2453 (Prokaryotes > Archaea > Methanobacteriota > Salinarchaeum)
Projected from a reference pathway through KEGG orthologs, so not all of it need apply to this organism.
Class: Metabolism > Metabolism of other amino acids

Reactions:
L-Selenocysteine => L-Alanine + Hydrogen selenide. L-Selenocysteine + Reduced acceptor <=> Hydrogen selenide + L-Alanine + Acceptor (R03599, EC 4.4.1.16). Catalysed by cysteine desulfurase / selenocysteine lyase: K0C01_06050.
Selenohomocysteine => L-Selenomethionine. Selenohomocysteine + 5-Methyltetrahydropteroyltri-L-glutamate <=> L-Selenomethionine + Tetrahydropteroyltri-L-glutamate (R09365, EC 2.1.1.14). Catalysed by 5-methyltetrahydropteroyltriglutamate--homocysteine methyltransferase: K0C01_01520, K0C01_01525, K0C01_07320.
L-Selenomethionine => Selenomethionyl-tRNA(Met). ATP + L-Selenomethionine + tRNA(Met) <=> AMP + Diphosphate + Selenomethionyl-tRNA(Met) (R04773, EC 6.1.1.10). Catalysed by methionyl-tRNA synthetase: metG (K0C01_02255).
Selenite => Hydrogen selenide. Hydrogen selenide + 3 NADP+ + 3 H2O <=> Selenite + 3 NADPH + 5 H+ (R03596, EC 1.8.1.9). Catalysed by thioredoxin reductase (NADPH): K0C01_07830, K0C01_10780.
Methylselenic acid => Methaneselenol. 2 NADPH + 2 H+ + Methylselenic acid <=> 2 NADP+ + 2 H2O + Methaneselenol (R09372, EC 1.8.1.9). Catalysed by thioredoxin reductase (NADPH): K0C01_07830, K0C01_10780.
